One subsystem of AGORA2 Escherichia coli KTE107, a genome-scale metabolic model of Escherichia coli KTE107, version 2.01: 1155 reactions (part 1 of 6).

1. 1,5-Diaminopentane diffusion extracellular to periplasm
   1,5-Diaminopentane [extracellular space] ⇌ 1,5-Diaminopentane [periplasm]

2. Lysine/Cadaverine antiporter, periplasmatic
   1,5-Diaminopentane [cytosol] + proton [periplasm] + L-lysine [periplasm] ⇌ 1,5-Diaminopentane [periplasm] + proton [cytosol] + L-lysine [cytosol]

3. L-lysine reversible transport via proton symport, periplasmatic
   proton [periplasm] + L-lysine [periplasm] ⇌ proton [cytosol] + L-lysine [cytosol]

4. L-lysine transport out via proton antiport (cytoplasm to extracellular), periplasmatic
   proton [periplasm] + L-lysine [cytosol] → proton [cytosol] + L-lysine [periplasm]

5. L-lysine diffusion extracellular to periplasm
   L-lysine [extracellular space] ⇌ L-lysine [periplasm]

6. 1,5-Diaminopentane (cadaverine) export, periplasmatic
   1,5-Diaminopentane [cytosol] → 1,5-Diaminopentane [periplasm]

7. 1-hydroxy S-ibuprofen-glucuronide diffusion extracellular to periplasm
   1-hydroxy S-ibuprofen-glucuronide [extracellular space] ⇌ 1-hydroxy S-ibuprofen-glucuronide [periplasm]

8. Glucuronate transport in via proton symport (in),1-hydroxy S-ibuprofen-glucuronide, periplasmatic
   1-hydroxy S-ibuprofen-glucuronide [periplasm] + proton [periplasm] → 1-hydroxy S-ibuprofen-glucuronide [cytosol] + proton [cytosol]

9. beta-glucuronidase reaction product export,1-hydroxy S-ibuprofen, periplasmatic
   1-hydroxy S-ibuprofen [cytosol] → 1-hydroxy S-ibuprofen [periplasm]

10. 1-hydroxy S-ibuprofen diffusion extracellular to periplasm
   1-hydroxy S-ibuprofen [extracellular space] ⇌ 1-hydroxy S-ibuprofen [periplasm]

11. 1-OH-midazolam-glucuronide diffusion extracellular to periplasm
   1-OH-midazolam-glucuronide [extracellular space] ⇌ 1-OH-midazolam-glucuronide [periplasm]

12. Glucuronate transport in via proton symport 1-OH-midazolam-glucuronide, periplasmatic
   1-OH-midazolam-glucuronide [periplasm] + proton [periplasm] → 1-OH-midazolam-glucuronide [cytosol] + proton [cytosol]

13. beta-glucuronidase reaction product export 1-OH-midazolam, periplasmatic
   1-OH-midazolam [cytosol] → 1-OH-midazolam [periplasm]

14. 1-OH-midazolam diffusion extracellular to periplasm
   1-OH-midazolam [extracellular space] ⇌ 1-OH-midazolam [periplasm]

15. 2-Dehydro-3-deoxy-D-gluconate diffusion extracellular to periplasm
   2-Dehydro-3-deoxy-D-gluconate [extracellular space] ⇌ 2-Dehydro-3-deoxy-D-gluconate [periplasm]

16. 2-dehydro-3-deoxy-D-gluconate transport via proton symport, reversible, periplasmatic
   2-Dehydro-3-deoxy-D-gluconate [periplasm] + proton [periplasm] ⇌ 2-Dehydro-3-deoxy-D-gluconate [cytosol] + proton [cytosol]

17. 2-Demethylmenaquinone 8 diffusion extracellular to periplasm
   2-Demethylmenaquinone 8 [extracellular space] ⇌ 2-Demethylmenaquinone 8 [periplasm]

18. 2-Demethylmenaquinone 8 uptake via ABC transporter, periplasmatic
   2-Demethylmenaquinone 8 [periplasm] + ATP [cytosol] + Water [cytosol] → 2-Demethylmenaquinone 8 [cytosol] + ADP [cytosol] + proton [cytosol] + hydrogenphosphate [cytosol]

19. 2-hydroxy-atorvastatin-acyl-glucuronide diffusion extracellular to periplasm
   2-hydroxy-atorvastatin-acyl-glucuronide [extracellular space] ⇌ 2-hydroxy-atorvastatin-acyl-glucuronide [periplasm]

20. Glucuronate transport in via proton symport 2-hydroxy-atorvastatin-acyl-glucuronide, periplasmatic
   2-hydroxy-atorvastatin-acyl-glucuronide [periplasm] + proton [periplasm] → 2-hydroxy-atorvastatin-acyl-glucuronide [cytosol] + proton [cytosol]

21. beta-glucuronidase reaction product export 2-hydroxy-atorvastatin-acid / ortho-hydroxy-atorvastatin acid, periplasmatic
   2-hydroxy-atorvastatin-acid / ortho-hydroxy-atorvastatin acid [cytosol] → 2-hydroxy-atorvastatin-acid / ortho-hydroxy-atorvastatin acid [periplasm]

22. 2-hydroxy-atorvastatin-acid / ortho-hydroxy-atorvastatin acid diffusion extracellular to periplasm
   2-hydroxy-atorvastatin-acid / ortho-hydroxy-atorvastatin acid [extracellular space] ⇌ 2-hydroxy-atorvastatin-acid / ortho-hydroxy-atorvastatin acid [periplasm]

23. 2-hydroxy-atorvastatin-lactone-glucuronide diffusion extracellular to periplasm
   2-hydroxy-atorvastatin-lactone-glucuronide [extracellular space] ⇌ 2-hydroxy-atorvastatin-lactone-glucuronide [periplasm]

24. Glucuronate transport in via proton symport 2-hydroxy-atorvastatin-lactone-glucuronide, periplasmatic
   2-hydroxy-atorvastatin-lactone-glucuronide [periplasm] + proton [periplasm] → 2-hydroxy-atorvastatin-lactone-glucuronide [cytosol] + proton [cytosol]

25. beta-glucuronidase reaction product export 2-hydroxy-atorvastatin-lactone / ortho-hydroxy-atorvastatin lactone, periplasmatic
   2-hydroxy-atorvastatin-lactone / ortho-hydroxy-atorvastatin lactone [cytosol] → 2-hydroxy-atorvastatin-lactone / ortho-hydroxy-atorvastatin lactone [periplasm]

26. 2-hydroxy-atorvastatin-lactone / ortho-hydroxy-atorvastatin lactone diffusion extracellular to periplasm
   2-hydroxy-atorvastatin-lactone / ortho-hydroxy-atorvastatin lactone [extracellular space] ⇌ 2-hydroxy-atorvastatin-lactone / ortho-hydroxy-atorvastatin lactone [periplasm]

27. 2-hydroxy S-ibuprofen-glucuronide diffusion extracellular to periplasm
   2-hydroxy S-ibuprofen-glucuronide [extracellular space] ⇌ 2-hydroxy S-ibuprofen-glucuronide [periplasm]

28. Glucuronate transport in via proton symport (in),2-hydroxy S-ibuprofen-glucuronide, periplasmatic
   2-hydroxy S-ibuprofen-glucuronide [periplasm] + proton [periplasm] → 2-hydroxy S-ibuprofen-glucuronide [cytosol] + proton [cytosol]

29. beta-glucuronidase reaction product export,2-hydroxy-S-ibuprofen, periplasmatic
   2-hydroxy-S-ibuprofen [cytosol] → 2-hydroxy-S-ibuprofen [periplasm]

30. 2-hydroxy-S-ibuprofen diffusion extracellular to periplasm
   2-hydroxy-S-ibuprofen [extracellular space] ⇌ 2-hydroxy-S-ibuprofen [periplasm]

31. 2-Hydroxyphenylacetate diffusion extracellular to periplasm
   2-Hydroxyphenylacetate [extracellular space] ⇌ 2-Hydroxyphenylacetate [periplasm]

32. 2-Hydroxyphenylacetate transport in via proton symport reversible, periplasmatic
   2-Hydroxyphenylacetate [periplasm] + proton [periplasm] ⇌ 2-Hydroxyphenylacetate [cytosol] + proton [cytosol]

33. 2-Oxobutanoate diffusion extracellular to periplasm
   2-Oxobutanoate [extracellular space] ⇌ 2-Oxobutanoate [periplasm]

34. 2-Oxobutanoate transport via proton symport, reversible, periplasmatic
   2-Oxobutanoate [periplasm] + proton [periplasm] ⇌ 2-Oxobutanoate [cytosol] + proton [cytosol]

35. 2-Hydroxy Carbamazepine Glucuronide diffusion extracellular to periplasm
   2-Hydroxy Carbamazepine Glucuronide [extracellular space] ⇌ 2-Hydroxy Carbamazepine Glucuronide [periplasm]

36. Glucuronate transport in via proton symport 2-Hydroxy Carbamazepine Glucuronide, periplasmatic
   2-Hydroxy Carbamazepine Glucuronide [periplasm] + proton [periplasm] → 2-Hydroxy Carbamazepine Glucuronide [cytosol] + proton [cytosol]

37. beta-glucuronidase reaction product export 2-Hydroxycarbamazepine, periplasmatic
   2-Hydroxycarbamazepine [cytosol] → 2-Hydroxycarbamazepine [periplasm]

38. 2-Hydroxycarbamazepine diffusion extracellular to periplasm
   2-Hydroxycarbamazepine [extracellular space] ⇌ 2-Hydroxycarbamazepine [periplasm]

39. 2-Hydroxymetronidazole Glucuronide diffusion extracellular to periplasm
   2-Hydroxymetronidazole Glucuronide [extracellular space] ⇌ 2-Hydroxymetronidazole Glucuronide [periplasm]

40. Glucuronate transport in via proton symport 2-Hydroxymetronidazole Glucuronide, periplasmatic
   2-Hydroxymetronidazole Glucuronide [periplasm] + proton [periplasm] → 2-Hydroxymetronidazole Glucuronide [cytosol] + proton [cytosol]

41. beta-glucuronidase reaction product export 2-Hydroxymetronidazole, periplasmatic
   2-Hydroxymetronidazole [cytosol] → 2-Hydroxymetronidazole [periplasm]

42. 2-Hydroxymetronidazole diffusion extracellular to periplasm
   2-Hydroxymetronidazole [extracellular space] ⇌ 2-Hydroxymetronidazole [periplasm]

43. (3,4-dihydroxyphenyl)acetate diffusion extracellular to periplasm
   (3,4-dihydroxyphenyl)acetate [extracellular space] ⇌ (3,4-dihydroxyphenyl)acetate [periplasm]

44. (3,4-dihydroxyphenyl)acetate transport in via proton symport reversible, periplasmatic
   (3,4-dihydroxyphenyl)acetate [periplasm] + proton [periplasm] ⇌ (3,4-dihydroxyphenyl)acetate [cytosol] + proton [cytosol]

45. L-dopa diffusion extracellular to periplasm
   L-dopa [extracellular space] ⇌ L-dopa [periplasm]

46. L-Dopa/Dopamine antiport, periplasmatic
   L-dopa [periplasm] + Dopamine [cytosol] ⇌ L-dopa [cytosol] + Dopamine [periplasm]

47. Dopamine diffusion extracellular to periplasm
   Dopamine [extracellular space] ⇌ Dopamine [periplasm]

48. 3-hydroxy S-ibuprofen-glucuronide diffusion extracellular to periplasm
   3-hydroxy S-ibuprofen-glucuronide [extracellular space] ⇌ 3-hydroxy S-ibuprofen-glucuronide [periplasm]

49. Glucuronate transport in via proton symport (in),3-hydroxy S-ibuprofen-glucuronide, periplasmatic
   3-hydroxy S-ibuprofen-glucuronide [periplasm] + proton [periplasm] → 3-hydroxy S-ibuprofen-glucuronide [cytosol] + proton [cytosol]

50. beta-glucuronidase reaction product export,3-hydroxy S-ibuprofen, periplasmatic
   3-hydroxy S-ibuprofen [cytosol] → 3-hydroxy S-ibuprofen [periplasm]

51. 3-hydroxy S-ibuprofen diffusion extracellular to periplasm
   3-hydroxy S-ibuprofen [extracellular space] ⇌ 3-hydroxy S-ibuprofen [periplasm]

52. 3-Hydroxyphenylacetate diffusion extracellular to periplasm
   3-Hydroxyphenylacetate [extracellular space] ⇌ 3-Hydroxyphenylacetate [periplasm]

53. 3-Hydroxyphenylacetate transport in via proton symport reversible, periplasmatic
   3-Hydroxyphenylacetate [periplasm] + proton [periplasm] ⇌ 3-Hydroxyphenylacetate [cytosol] + proton [cytosol]

54. beta-glucuronidase reaction product export 3-methoxy-acetaminophen, periplasmatic
   3-methoxy-acetaminophen [cytosol] → 3-methoxy-acetaminophen [periplasm]

55. 3-methoxy-acetaminophen diffusion extracellular to periplasm
   3-methoxy-acetaminophen [extracellular space] ⇌ 3-methoxy-acetaminophen [periplasm]

56. 3-Hydroxy Carbamazepine Glucuronide diffusion extracellular to periplasm
   3-Hydroxy Carbamazepine Glucuronide [extracellular space] ⇌ 3-Hydroxy Carbamazepine Glucuronide [periplasm]

57. Glucuronate transport in via proton symport 3-Hydroxy Carbamazepine Glucuronide, periplasmatic
   3-Hydroxy Carbamazepine Glucuronide [periplasm] + proton [periplasm] → 3-Hydroxy Carbamazepine Glucuronide [cytosol] + proton [cytosol]

58. beta-glucuronidase reaction product export 3-Hydroxycarbamazepine, periplasmatic
   3-Hydroxycarbamazepine [cytosol] → 3-Hydroxycarbamazepine [periplasm]

59. 3-Hydroxycarbamazepine diffusion extracellular to periplasm
   3-Hydroxycarbamazepine [extracellular space] ⇌ 3-Hydroxycarbamazepine [periplasm]

60. 3-Hydroxydesloratadine Glucuronide diffusion extracellular to periplasm
   3-Hydroxydesloratadine Glucuronide [extracellular space] ⇌ 3-Hydroxydesloratadine Glucuronide [periplasm]

61. Glucuronate transport in via proton symport 3-Hydroxydesloratadine Glucuronide, periplasmatic
   3-Hydroxydesloratadine Glucuronide [periplasm] + proton [periplasm] → 3-Hydroxydesloratadine Glucuronide [cytosol] + proton [cytosol]

62. beta-glucuronidase reaction product export 3-Hydroxydesloratadine, periplasmatic
   3-Hydroxydesloratadine [cytosol] → 3-Hydroxydesloratadine [periplasm]

63. 3-Hydroxydesloratadine diffusion extracellular to periplasm
   3-Hydroxydesloratadine [extracellular space] ⇌ 3-Hydroxydesloratadine [periplasm]

64. 3-Hydroxy N-Desethylamiodarone Glucuronide (3-Hydroxy_MDEA_Glc) (M15) diffusion extracellular to periplasm
   3-Hydroxy N-Desethylamiodarone Glucuronide (3-Hydroxy_MDEA_Glc) (M15) [extracellular space] ⇌ 3-Hydroxy N-Desethylamiodarone Glucuronide (3-Hydroxy_MDEA_Glc) (M15) [periplasm]

65. Glucuronate transport in via proton symport 3-Hydroxy N-Desethylamiodarone Glucuronide (3-Hydroxy_MDEA_Glc) (M15), periplasmatic
   3-Hydroxy N-Desethylamiodarone Glucuronide (3-Hydroxy_MDEA_Glc) (M15) [periplasm] + proton [periplasm] → 3-Hydroxy N-Desethylamiodarone Glucuronide (3-Hydroxy_MDEA_Glc) (M15) [cytosol] + proton [cytosol]

66. beta-glucuronidase reaction product export 3-Hydroxy N-Desethylamiodarone (3-Hydroxy_MDEA) (M8), periplasmatic
   3-Hydroxy N-Desethylamiodarone (3-Hydroxy_MDEA) (M8) [cytosol] → 3-Hydroxy N-Desethylamiodarone (3-Hydroxy_MDEA) (M8) [periplasm]

67. 3-Hydroxy N-Desethylamiodarone (3-Hydroxy_MDEA) (M8) diffusion extracellular to periplasm
   3-Hydroxy N-Desethylamiodarone (3-Hydroxy_MDEA) (M8) [extracellular space] ⇌ 3-Hydroxy N-Desethylamiodarone (3-Hydroxy_MDEA) (M8) [periplasm]

68. 3-Hydroxymorphinan O-Glucuronide diffusion extracellular to periplasm
   3-Hydroxymorphinan O-Glucuronide [extracellular space] ⇌ 3-Hydroxymorphinan O-Glucuronide [periplasm]

69. Glucuronate transport in via proton symport 3-Hydroxymorphinan O-Glucuronide, periplasmatic
   3-Hydroxymorphinan O-Glucuronide [periplasm] + proton [periplasm] → 3-Hydroxymorphinan O-Glucuronide [cytosol] + proton [cytosol]

70. beta-glucuronidase reaction product export 3-Hydroxymorphinan, periplasmatic
   3-Hydroxymorphinan [cytosol] → 3-Hydroxymorphinan [periplasm]

71. 3-Hydroxymorphinan diffusion extracellular to periplasm
   3-Hydroxymorphinan [extracellular space] ⇌ 3-Hydroxymorphinan [periplasm]

72. 4-Aminobutanoate diffusion extracellular to periplasm
   4-Aminobutanoate [extracellular space] ⇌ 4-Aminobutanoate [periplasm]

73. 4-aminobutyrate reversible transport in via proton symport, irreversible, periplasmatic
   4-Aminobutanoate [periplasm] + proton [periplasm] → 4-Aminobutanoate [cytosol] + proton [cytosol]

74. 4-aminobutyrate/glutamate antiport, periplasmatic
   4-Aminobutanoate [cytosol] + L-glutamate [periplasm] ⇌ 4-Aminobutanoate [periplasm] + L-glutamate [cytosol]

75. 4-Aminobenzoate diffusion extracellular to periplasm
   4-Aminobenzoate [extracellular space] ⇌ 4-Aminobenzoate [periplasm]

76. 4-aminobenzoic acid transport via proton symport, periplasmatic
   4-Aminobenzoate [periplasm] + proton [periplasm] → 4-Aminobenzoate [cytosol] + proton [cytosol]

77. 4-Dehydroxytempol 1-O-Glucuronide diffusion extracellular to periplasm
   4-Dehydroxytempol 1-O-Glucuronide [extracellular space] ⇌ 4-Dehydroxytempol 1-O-Glucuronide [periplasm]

78. Glucuronate transport in via proton symport 4-Dehydroxytempol 1-O-Glucuronide, periplasmatic
   4-Dehydroxytempol 1-O-Glucuronide [periplasm] + proton [periplasm] → 4-Dehydroxytempol 1-O-Glucuronide [cytosol] + proton [cytosol]

79. beta-glucuronidase reaction product export 4-Dehydroxytempol, periplasmatic
   4-Dehydroxytempol [cytosol] → 4-Dehydroxytempol [periplasm]

80. 4-Dehydroxytempol diffusion extracellular to periplasm
   4-Dehydroxytempol [extracellular space] ⇌ 4-Dehydroxytempol [periplasm]

81. 4-OH-midazolam-glucuronide diffusion extracellular to periplasm
   4-OH-midazolam-glucuronide [extracellular space] ⇌ 4-OH-midazolam-glucuronide [periplasm]

82. Glucuronate transport in via proton symport 4-OH-midazolam-glucuronide, periplasmatic
   4-OH-midazolam-glucuronide [periplasm] + proton [periplasm] → 4-OH-midazolam-glucuronide [cytosol] + proton [cytosol]

83. (4-hydroxyphenyl)acetaldehyde diffusion extracellular to periplasm
   (4-hydroxyphenyl)acetaldehyde [extracellular space] ⇌ (4-hydroxyphenyl)acetaldehyde [periplasm]

84. (4-hydroxyphenyl)acetaldehyde transport in via proton symport reversible, periplasmatic
   (4-hydroxyphenyl)acetaldehyde [periplasm] + proton [periplasm] ⇌ (4-hydroxyphenyl)acetaldehyde [cytosol] + proton [cytosol]

85. beta-glucuronidase reaction product export 4-OH-midazolam, periplasmatic
   4-OH-midazolam [cytosol] → 4-OH-midazolam [periplasm]

86. 4-OH-midazolam diffusion extracellular to periplasm
   4-OH-midazolam [extracellular space] ⇌ 4-OH-midazolam [periplasm]

87. 4-Hydroxydiclofenac Glucuronide diffusion extracellular to periplasm
   4-Hydroxydiclofenac Glucuronide [extracellular space] ⇌ 4-Hydroxydiclofenac Glucuronide [periplasm]

88. Glucuronate transport in via proton symport 4-Hydroxydiclofenac Glucuronide, periplasmatic
   4-Hydroxydiclofenac Glucuronide [periplasm] + proton [periplasm] → 4-Hydroxydiclofenac Glucuronide [cytosol] + proton [cytosol]

89. beta-glucuronidase reaction product export 4-Hydroxydiclofenac, periplasmatic
   4-Hydroxydiclofenac [cytosol] → 4-Hydroxydiclofenac [periplasm]

90. 4-Hydroxydiclofenac diffusion extracellular to periplasm
   4-Hydroxydiclofenac [extracellular space] ⇌ 4-Hydroxydiclofenac [periplasm]

91. 4-Hydroxybenzyl Ketoprofen Glucuronide diffusion extracellular to periplasm
   4-Hydroxybenzyl Ketoprofen Glucuronide [extracellular space] ⇌ 4-Hydroxybenzyl Ketoprofen Glucuronide [periplasm]

92. Glucuronate transport in via proton symport 4-Hydroxybenzyl Ketoprofen Glucuronide, periplasmatic
   4-Hydroxybenzyl Ketoprofen Glucuronide [periplasm] + proton [periplasm] → 4-Hydroxybenzyl Ketoprofen Glucuronide [cytosol] + proton [cytosol]

93. beta-glucuronidase reaction product export 4-Hydroxybenzyl Ketoprofen, periplasmatic
   4-Hydroxybenzyl Ketoprofen [cytosol] → 4-Hydroxybenzyl Ketoprofen [periplasm]

94. 4-Hydroxybenzyl Ketoprofen diffusion extracellular to periplasm
   4-Hydroxybenzyl Ketoprofen [extracellular space] ⇌ 4-Hydroxybenzyl Ketoprofen [periplasm]

95. 4-Hydroxy Levamisole Glucuronide diffusion extracellular to periplasm
   4-Hydroxy Levamisole Glucuronide [extracellular space] ⇌ 4-Hydroxy Levamisole Glucuronide [periplasm]

96. Glucuronate transport in via proton symport 4-Hydroxy Levamisole Glucuronide, periplasmatic
   4-Hydroxy Levamisole Glucuronide [periplasm] + proton [periplasm] → 4-Hydroxy Levamisole Glucuronide [cytosol] + proton [cytosol]

97. beta-glucuronidase reaction product export 4-Hydroxy Levamisole (M1), periplasmatic
   4-Hydroxy Levamisole (M1) [cytosol] → 4-Hydroxy Levamisole (M1) [periplasm]

98. 4-Hydroxy Levamisole (M1) diffusion extracellular to periplasm
   4-Hydroxy Levamisole (M1) [extracellular space] ⇌ 4-Hydroxy Levamisole (M1) [periplasm]

99. 4-Hydroxymethamphetamine Glucuronide diffusion extracellular to periplasm
   4-Hydroxymethamphetamine Glucuronide [extracellular space] ⇌ 4-Hydroxymethamphetamine Glucuronide [periplasm]

100. Glucuronate transport in via proton symport 4-Hydroxymethamphetamine Glucuronide, periplasmatic
   4-Hydroxymethamphetamine Glucuronide [periplasm] + proton [periplasm] → 4-Hydroxymethamphetamine Glucuronide [cytosol] + proton [cytosol]

101. beta-glucuronidase reaction product export 4-Hydroxymethamphetamine, periplasmatic
   4-Hydroxymethamphetamine [cytosol] → 4-Hydroxymethamphetamine [periplasm]

102. 4-Hydroxymethamphetamine diffusion extracellular to periplasm
   4-Hydroxymethamphetamine [extracellular space] ⇌ 4-Hydroxymethamphetamine [periplasm]

103. 4-Hydroxypropranolol Glucuronide diffusion extracellular to periplasm
   4-Hydroxypropranolol Glucuronide [extracellular space] ⇌ 4-Hydroxypropranolol Glucuronide [periplasm]

104. Glucuronate transport in via proton symport 4-Hydroxypropranolol Glucuronide, periplasmatic
   4-Hydroxypropranolol Glucuronide [periplasm] + proton [periplasm] → 4-Hydroxypropranolol Glucuronide [cytosol] + proton [cytosol]

105. beta-glucuronidase reaction product export 4-Hydroxypropanolol, periplasmatic
   4-Hydroxypropanolol [cytosol] → 4-Hydroxypropanolol [periplasm]

106. 4-Hydroxypropanolol diffusion extracellular to periplasm
   4-Hydroxypropanolol [extracellular space] ⇌ 4-Hydroxypropanolol [periplasm]

107. 4-Hydroxy Triazolam Glucuronide diffusion extracellular to periplasm
   4-Hydroxy Triazolam Glucuronide [extracellular space] ⇌ 4-Hydroxy Triazolam Glucuronide [periplasm]

108. Glucuronate transport in via proton symport 4-Hydroxy Triazolam Glucuronide, periplasmatic
   4-Hydroxy Triazolam Glucuronide [periplasm] + proton [periplasm] → 4-Hydroxy Triazolam Glucuronide [cytosol] + proton [cytosol]

109. beta-glucuronidase reaction product export 4-Hydroxytriazolam, periplasmatic
   4-Hydroxytriazolam [cytosol] → 4-Hydroxytriazolam [periplasm]

110. 4-Hydroxytriazolam diffusion extracellular to periplasm
   4-Hydroxytriazolam [extracellular space] ⇌ 4-Hydroxytriazolam [periplasm]

111. 4-Hydroxyvoriconazole Glucuronide diffusion extracellular to periplasm
   4-Hydroxyvoriconazole Glucuronide [extracellular space] ⇌ 4-Hydroxyvoriconazole Glucuronide [periplasm]

112. Glucuronate transport in via proton symport 4-Hydroxyvoriconazole Glucuronide, periplasmatic
   4-Hydroxyvoriconazole Glucuronide [periplasm] + proton [periplasm] → 4-Hydroxyvoriconazole Glucuronide [cytosol] + proton [cytosol]

113. beta-glucuronidase reaction product export 4-Hydroxyvoriconazole, periplasmatic
   4-Hydroxyvoriconazole [cytosol] → 4-Hydroxyvoriconazole [periplasm]

114. 4-Hydroxyvoriconazole diffusion extracellular to periplasm
   4-Hydroxyvoriconazole [extracellular space] ⇌ 4-Hydroxyvoriconazole [periplasm]

115. 5-aminosalicylic acid (Mesalamine) diffusion extracellular to periplasm
   5-Aminosalicylic Acid (Mesalamine) [extracellular space] ⇌ 5-Aminosalicylic Acid (Mesalamine) [periplasm]

116. 5-aminosalicylic acid permease, periplasmatic
   5-Aminosalicylic Acid (Mesalamine) [periplasm] ⇌ 5-Aminosalicylic Acid (Mesalamine) [cytosol]

117. 5-Fluorouracil diffusion extracellular to periplasm
   5-Fluorouracil [extracellular space] ⇌ 5-Fluorouracil [periplasm]

118. 5-Fluorouracil transport via Faciliated Diffusion, periplasmatic
   5-Fluorouracil [periplasm] ⇌ 5-Fluorouracil [cytosol]

119. 5-Methyltetrahydrofolate diffusion extracellular to periplasm
   5-Methyltetrahydrofolate [extracellular space] ⇌ 5-Methyltetrahydrofolate [periplasm]

120. 5-hydroxy-fluvastatin-glucuronide diffusion extracellular to periplasm
   5-hydroxy-fluvastatin-glucuronide [extracellular space] ⇌ 5-hydroxy-fluvastatin-glucuronide [periplasm]

121. Glucuronate transport in via proton symport 5-hydroxy-fluvastatin-glucuronide, periplasmatic
   5-hydroxy-fluvastatin-glucuronide [periplasm] + proton [periplasm] → 5-hydroxy-fluvastatin-glucuronide [cytosol] + proton [cytosol]

122. beta-glucuronidase reaction product export 5-hydroxy-fluvastatin, periplasmatic
   5-hydroxy-fluvastatin [cytosol] → 5-hydroxy-fluvastatin [periplasm]

123. 5-hydroxy-fluvastatin diffusion extracellular to periplasm
   5-hydroxy-fluvastatin [extracellular space] ⇌ 5-hydroxy-fluvastatin [periplasm]

124. 5-Hydroxy-Sulfapyridine-O-Glucuronide diffusion extracellular to periplasm
   5-Hydroxy-Sulfapyridine-O-Glucuronide [extracellular space] ⇌ 5-Hydroxy-Sulfapyridine-O-Glucuronide [periplasm]

125. Glucuronate transport in via proton symport 5-Hydroxy-Sulfapyridine-O-Glucuronide, periplasmatic
   5-Hydroxy-Sulfapyridine-O-Glucuronide [periplasm] + proton [periplasm] → 5-Hydroxy-Sulfapyridine-O-Glucuronide [cytosol] + proton [cytosol]

126. beta-glucuronidase reaction product export 5-Hydroxy-Sulfapyridine, periplasmatic
   5-Hydroxy-Sulfapyridine [cytosol] → 5-Hydroxy-Sulfapyridine [periplasm]

127. 5-Hydroxy-Sulfapyridine diffusion extracellular to periplasm
   5-Hydroxy-Sulfapyridine [extracellular space] ⇌ 5-Hydroxy-Sulfapyridine [periplasm]

128. 6-beta-OH-gliclazide-glucuronide diffusion extracellular to periplasm
   6-beta-OH-gliclazide-glucuronide [extracellular space] ⇌ 6-beta-OH-gliclazide-glucuronide [periplasm]

129. Glucuronate transport in via proton symport 6-beta-OH-gliclazide-glucuronide, periplasmatic
   6-beta-OH-gliclazide-glucuronide [periplasm] + proton [periplasm] → 6-beta-OH-gliclazide-glucuronide [cytosol] + proton [cytosol]

130. beta-glucuronidase reaction product export 6-beta-OH-gliclazide, periplasmatic
   6-beta-OH-gliclazide [cytosol] → 6-beta-OH-gliclazide [periplasm]

131. 6-beta-OH-gliclazide diffusion extracellular to periplasm
   6-beta-OH-gliclazide [extracellular space] ⇌ 6-beta-OH-gliclazide [periplasm]

132. 6-hydroxy-fluvastatin-glucuronide diffusion extracellular to periplasm
   6-hydroxy-fluvastatin-glucuronide [extracellular space] ⇌ 6-hydroxy-fluvastatin-glucuronide [periplasm]

133. Glucuronate transport in via proton symport 6-hydroxy-fluvastatin-glucuronide, periplasmatic
   6-hydroxy-fluvastatin-glucuronide [periplasm] + proton [periplasm] → 6-hydroxy-fluvastatin-glucuronide [cytosol] + proton [cytosol]

134. beta-glucuronidase reaction product export 6-hydroxy-fluvastatin, periplasmatic
   6-hydroxy-fluvastatin [cytosol] → 6-hydroxy-fluvastatin [periplasm]

135. 6-hydroxy-fluvastatin diffusion extracellular to periplasm
   6-hydroxy-fluvastatin [extracellular space] ⇌ 6-hydroxy-fluvastatin [periplasm]

136. 7-Aminoclonazepam diffusion extracellular to periplasm
   7-Aminoclonazepam [extracellular space] ⇌ 7-Aminoclonazepam [periplasm]

137. 7-beta-OH-gliclazide-glucuronide diffusion extracellular to periplasm
   7-beta-OH-gliclazide-glucuronide [extracellular space] ⇌ 7-beta-OH-gliclazide-glucuronide [periplasm]

138. Glucuronate transport in via proton symport (in),7-beta-OH-gliclazide-glucuronide, periplasmatic
   7-beta-OH-gliclazide-glucuronide [periplasm] + proton [periplasm] → 7-beta-OH-gliclazide-glucuronide [cytosol] + proton [cytosol]

139. beta-glucuronidase reaction product export,7-beta-OH-gliclazide, periplasmatic
   7-beta-OH-gliclazide [cytosol] → 7-beta-OH-gliclazide [periplasm]

140. 7-beta-OH-gliclazide diffusion extracellular to periplasm
   7-beta-OH-gliclazide [extracellular space] ⇌ 7-beta-OH-gliclazide [periplasm]

141. 7-Dehydrochenodeoxycholate diffusion extracellular to periplasm
   7-Dehydrochenodeoxycholate [extracellular space] ⇌ 7-Dehydrochenodeoxycholate [periplasm]

142. 3alpha,12alpha-Dihydroxy-7-oxo-5beta-cholanate diffusion extracellular to periplasm
   3alpha,12alpha-Dihydroxy-7-oxo-5beta-cholanate [extracellular space] ⇌ 3alpha,12alpha-Dihydroxy-7-oxo-5beta-cholanate [periplasm]

143. Bile acid transport, 7-Dehydrocholate, periplasmatic
   3alpha,12alpha-Dihydroxy-7-oxo-5beta-cholanate [periplasm] + proton [periplasm] ⇌ 3alpha,12alpha-Dihydroxy-7-oxo-5beta-cholanate [cytosol] + proton [cytosol]

144. 7-hydroxy-Efavirenz Glucuronide diffusion extracellular to periplasm
   7-hydroxy-Efavirenz Glucuronide [extracellular space] ⇌ 7-hydroxy-Efavirenz Glucuronide [periplasm]

145. Glucuronate transport in via proton symport 7-hydroxy-Efavirenz Glucuronide, periplasmatic
   7-hydroxy-Efavirenz Glucuronide [periplasm] + proton [periplasm] → 7-hydroxy-Efavirenz Glucuronide [cytosol] + proton [cytosol]

146. beta-glucuronidase reaction product export 7-hydroxy-Efavirenz, periplasmatic
   7-hydroxy-Efavirenz [cytosol] → 7-hydroxy-Efavirenz [periplasm]

147. 7-hydroxy-Efavirenz diffusion extracellular to periplasm
   7-hydroxy-Efavirenz [extracellular space] ⇌ 7-hydroxy-Efavirenz [periplasm]

148. 8,14-Dihydroxyefavirenz Glucuronide diffusion extracellular to periplasm
   8,14-Dihydroxyefavirenz Glucuronide [extracellular space] ⇌ 8,14-Dihydroxyefavirenz Glucuronide [periplasm]

149. Glucuronate transport in via proton symport 8 14-Dihydroxyefavirenz Glucuronide, periplasmatic
   8,14-Dihydroxyefavirenz Glucuronide [periplasm] + proton [periplasm] → 8,14-Dihydroxyefavirenz Glucuronide [cytosol] + proton [cytosol]

150. beta-glucuronidase reaction product export 8 14-Dihydroxyefavirenz, periplasmatic
   8,14-Dihydroxyefavirenz [cytosol] → 8,14-Dihydroxyefavirenz [periplasm]

151. 8,14-Dihydroxyefavirenz diffusion extracellular to periplasm
   8,14-Dihydroxyefavirenz [extracellular space] ⇌ 8,14-Dihydroxyefavirenz [periplasm]

152. 8-hydroxy-Efavirenz Glucuronide diffusion extracellular to periplasm
   8-hydroxy-Efavirenz Glucuronide [extracellular space] ⇌ 8-hydroxy-Efavirenz Glucuronide [periplasm]

153. Glucuronate transport in via proton symport 8-hydroxy-Efavirenz Glucuronide, periplasmatic
   8-hydroxy-Efavirenz Glucuronide [periplasm] + proton [periplasm] → 8-hydroxy-Efavirenz Glucuronide [cytosol] + proton [cytosol]

154. beta-glucuronidase reaction product export 8-hydroxy-Efavirenz, periplasmatic
   8-hydroxy-Efavirenz [cytosol] → 8-hydroxy-Efavirenz [periplasm]

155. 8-hydroxy-Efavirenz diffusion extracellular to periplasm
   8-hydroxy-Efavirenz [extracellular space] ⇌ 8-hydroxy-Efavirenz [periplasm]

156. N-Acetyl-5-Aminosalicylic Acid permease, periplasmatic
   N-Acetyl-5-Aminosalicylic Acid [cytosol] ⇌ N-Acetyl-5-Aminosalicylic Acid [periplasm]

157. N-Acetyl-5-Aminosalicylic Acid diffusion extracellular to periplasm
   N-Acetyl-5-Aminosalicylic Acid [extracellular space] ⇌ N-Acetyl-5-Aminosalicylic Acid [periplasm]

158. acetaldehyde diffusion extracellular to periplasm
   Acetaldehyde [extracellular space] ⇌ Acetaldehyde [periplasm]

159. Acetaldehyde Reversible Transport, periplasmatic
   Acetaldehyde [periplasm] ⇌ Acetaldehyde [cytosol]

160. N-acetyl-D-glucosamine diffusion extracellular to periplasm
   N-acetyl-D-glucosamine [extracellular space] ⇌ N-acetyl-D-glucosamine [periplasm]

161. N-Acetyl-D-glucosamine transport via PEP:Pyr PTS, periplasmatic
   N-acetyl-D-glucosamine [periplasm] + Phosphoenolpyruvate [cytosol] → N-acetyl-D-glucosamine 6-phosphate(2-) [cytosol] + Pyruvate [cytosol]

162. N-Acetylisoniazid permease, periplasmatic
   N-Acetylisoniazid [cytosol] ⇌ N-Acetylisoniazid [periplasm]

163. N-Acetylisoniazid diffusion extracellular to periplasm
   N-Acetylisoniazid [extracellular space] ⇌ N-Acetylisoniazid [periplasm]

164. Acetaminophen glucuronide diffusion extracellular to periplasm
   Acetaminophen glucuronide [extracellular space] ⇌ Acetaminophen glucuronide [periplasm]

165. Glucuronate transport in via proton symport Acetaminophen glucuronide, periplasmatic
   Acetaminophen glucuronide [periplasm] + proton [periplasm] → Acetaminophen glucuronide [cytosol] + proton [cytosol]

166. Acetaminophen Glucuronide diffusion extracellular to periplasm
   Acetaminophen Glucuronide [extracellular space] ⇌ Acetaminophen Glucuronide [periplasm]

167. Glucuronate transport in via proton symport Acetaminophen Glucuronide, periplasmatic
   Acetaminophen Glucuronide [periplasm] + proton [periplasm] → Acetaminophen Glucuronide [cytosol] + proton [cytosol]

168. beta-glucuronidase reaction product export Acetaminophen, periplasmatic
   acetaminophen/ paracetamol [cytosol] → acetaminophen/ paracetamol [periplasm]

169. acetaminophen/ paracetamol diffusion extracellular to periplasm
   acetaminophen/ paracetamol [extracellular space] ⇌ acetaminophen/ paracetamol [periplasm]

170. Acetyl 4-Aminobenzoylglycine Glucuronide diffusion extracellular to periplasm
   Acetyl 4-Aminobenzoylglycine Glucuronide [extracellular space] ⇌ Acetyl 4-Aminobenzoylglycine Glucuronide [periplasm]

171. Glucuronate transport in via proton symport Acetyl 4-Aminobenzoylglycine Glucuronide, periplasmatic
   Acetyl 4-Aminobenzoylglycine Glucuronide [periplasm] + proton [periplasm] → Acetyl 4-Aminobenzoylglycine Glucuronide [cytosol] + proton [cytosol]

172. beta-glucuronidase reaction product export Acetyl 4-Aminobenzoylglycine, periplasmatic
   Acetyl 4-Aminobenzoylglycine [cytosol] → Acetyl 4-Aminobenzoylglycine [periplasm]

173. Acetyl 4-Aminobenzoylglycine diffusion extracellular to periplasm
   Acetyl 4-Aminobenzoylglycine [extracellular space] ⇌ Acetyl 4-Aminobenzoylglycine [periplasm]

174. acetate diffusion extracellular to periplasm
   Acetate [extracellular space] ⇌ Acetate [periplasm]

175. acetate transporter, periplasmatic
   Acetate [periplasm] ⇌ Acetate [cytosol]

176. Adenosine diffusion extracellular to periplasm
   Adenosine [extracellular space] ⇌ Adenosine [periplasm]

177. Adenosine Transport Cnt3, periplasmatic
   Adenosine [periplasm] + proton [periplasm] ⇌ Adenosine [cytosol] + proton [cytosol]

178. Adenosylcobalamin diffusion extracellular to periplasm
   Adenosylcobalamin [extracellular space] ⇌ Adenosylcobalamin [periplasm]

179. Adenosylcobalamin transport via ABC system, periplasmatic
   Adenosylcobalamin [periplasm] + ATP [cytosol] + Water [cytosol] → Adenosylcobalamin [cytosol] + ADP [cytosol] + proton [cytosol] + hydrogenphosphate [cytosol]

180. Release of B12 by SIMPle Diffusion, periplasmatic
   Adenosylcobalamin [cytosol] → Adenosylcobalamin [periplasm]

181. 2-Oxoglutarate diffusion extracellular to periplasm
   2-Oxoglutarate [extracellular space] ⇌ 2-Oxoglutarate [periplasm]

182. 2-oxoglutarate reversible transport via symport, periplasmatic
   2-Oxoglutarate [periplasm] + proton [periplasm] ⇌ 2-Oxoglutarate [cytosol] + proton [cytosol]

183. L-alanyl-L-aspartate diffusion extracellular to periplasm
   L-alanyl-L-aspartate [extracellular space] ⇌ L-alanyl-L-aspartate [periplasm]

184. L-alanyl-L-aspartate transport via ABC system, periplasmatic
   L-alanyl-L-aspartate [periplasm] + ATP [cytosol] + Water [cytosol] → ADP [cytosol] + L-alanyl-L-aspartate [cytosol] + proton [cytosol] + hydrogenphosphate [cytosol]

185. L-alanyl-L-glutamine diffusion extracellular to periplasm
   L-alanyl-L-glutamine [extracellular space] ⇌ L-alanyl-L-glutamine [periplasm]

186. L-alanyl-L-glutamine transport via ABC system, periplasmatic
   L-alanyl-L-glutamine [periplasm] + ATP [cytosol] + Water [cytosol] → ADP [cytosol] + L-alanyl-L-glutamine [cytosol] + proton [cytosol] + hydrogenphosphate [cytosol]

187. L-alanyl-L-glutamate diffusion extracellular to periplasm
   L-alanyl-L-glutamate [extracellular space] ⇌ L-alanyl-L-glutamate [periplasm]

188. L-alanyl-L-glutamate transport via ABC system, periplasmatic
   L-alanyl-L-glutamate [periplasm] + ATP [cytosol] + Water [cytosol] → ADP [cytosol] + L-alanyl-L-glutamate [cytosol] + proton [cytosol] + hydrogenphosphate [cytosol]

189. L-alanylglycine diffusion extracellular to periplasm
   L-alanylglycine [extracellular space] ⇌ L-alanylglycine [periplasm]

190. L-alanylglycine transport via ABC system, periplasmatic
   L-alanylglycine [periplasm] + ATP [cytosol] + Water [cytosol] → ADP [cytosol] + L-alanylglycine [cytosol] + proton [cytosol] + hydrogenphosphate [cytosol]

191. L-alanyl-L-histidine diffusion extracellular to periplasm
   L-alanyl-L-histidine [extracellular space] ⇌ L-alanyl-L-histidine [periplasm]

192. L-alanyl-L-histidine transport via ABC system, periplasmatic
   L-alanyl-L-histidine [periplasm] + ATP [cytosol] + Water [cytosol] → ADP [cytosol] + L-alanyl-L-histidine [cytosol] + proton [cytosol] + hydrogenphosphate [cytosol]

193. L-alanyl-L-leucine diffusion extracellular to periplasm
   L-alanyl-L-leucine [extracellular space] ⇌ L-alanyl-L-leucine [periplasm]

194. L-alanyl-L-leucine transport via ABC system, periplasmatic
   L-alanyl-L-leucine [periplasm] + ATP [cytosol] + Water [cytosol] → ADP [cytosol] + L-alanyl-L-leucine [cytosol] + proton [cytosol] + hydrogenphosphate [cytosol]

195. L-alanyl-L-threonine diffusion extracellular to periplasm
   L-alanyl-L-threonine [extracellular space] ⇌ L-alanyl-L-threonine [periplasm]

196. L-alanyl-L-threonine transport via ABC system, periplasmatic
   L-alanyl-L-threonine [periplasm] + ATP [cytosol] + Water [cytosol] → ADP [cytosol] + L-alanyl-L-threonine [cytosol] + proton [cytosol] + hydrogenphosphate [cytosol]

197. D-alanine diffusion extracellular to periplasm
   D-alanine [extracellular space] ⇌ D-alanine [periplasm]

198. D-Alanine Transport via Proton Symport, periplasmatic
   D-alanine [periplasm] + proton [periplasm] ⇌ D-alanine [cytosol] + proton [cytosol]

199. L-alanine diffusion extracellular to periplasm
   L-alanine [extracellular space] ⇌ L-alanine [periplasm]

200. Transport of Alanine via Pat4, periplasmatic
   L-alanine [periplasm] ⇌ L-alanine [cytosol]

201. L-alanine transport in via proton symport, periplasmatic
   L-alanine [periplasm] + proton [periplasm] → L-alanine [cytosol] + proton [cytosol]

202. 4-Hydroxyalprazolam Glucuronide diffusion extracellular to periplasm
   4-Hydroxyalprazolam Glucuronide [extracellular space] ⇌ 4-Hydroxyalprazolam Glucuronide [periplasm]

203. Glucuronate transport in via proton symport 4-Hydroxyalprazolam Glucuronide, periplasmatic
   4-Hydroxyalprazolam Glucuronide [periplasm] + proton [periplasm] → 4-Hydroxyalprazolam Glucuronide [cytosol] + proton [cytosol]

204. beta-glucuronidase reaction product export 4-Hydroxyalprazolam, periplasmatic
   4-Hydroxyalprazolam [cytosol] → 4-Hydroxyalprazolam [periplasm]

205. 4-Hydroxyalprazolam diffusion extracellular to periplasm
   4-Hydroxyalprazolam [extracellular space] ⇌ 4-Hydroxyalprazolam [periplasm]

206. Alpha-Hydroxyalprazolam Glucuronide diffusion extracellular to periplasm
   Alpha-Hydroxyalprazolam Glucuronide [extracellular space] ⇌ Alpha-Hydroxyalprazolam Glucuronide [periplasm]

207. Glucuronate transport in via proton symport Alpha-Hydroxyalprazolam Glucuronide, periplasmatic
   Alpha-Hydroxyalprazolam Glucuronide [periplasm] + proton [periplasm] → Alpha-Hydroxyalprazolam Glucuronide [cytosol] + proton [cytosol]

208. beta-glucuronidase reaction product export Alpha-Hydroxyalprazolam, periplasmatic
   Alpha-Hydroxyalprazolam [cytosol] → Alpha-Hydroxyalprazolam [periplasm]

209. Alpha-Hydroxyalprazolam diffusion extracellular to periplasm
   Alpha-Hydroxyalprazolam [extracellular space] ⇌ Alpha-Hydroxyalprazolam [periplasm]

210. Desmethylalfentanil Glucuronide (AM14 Glucuronide) diffusion extracellular to periplasm
   Desmethylalfentanil Glucuronide (AM14 Glucuronide) [extracellular space] ⇌ Desmethylalfentanil Glucuronide (AM14 Glucuronide) [periplasm]

211. Glucuronate transport in via proton symport Desmethylalfentanil Glucuronide (AM14 Glucuronide), periplasmatic
   Desmethylalfentanil Glucuronide (AM14 Glucuronide) [periplasm] + proton [periplasm] → Desmethylalfentanil Glucuronide (AM14 Glucuronide) [cytosol] + proton [cytosol]

212. beta-glucuronidase reaction product export Desmethylalfentanil (AM14), periplasmatic
   Desmethylalfentanil (AM14) [cytosol] → Desmethylalfentanil (AM14) [periplasm]

213. Desmethylalfentanil (AM14) diffusion extracellular to periplasm
   Desmethylalfentanil (AM14) [extracellular space] ⇌ Desmethylalfentanil (AM14) [periplasm]

214. beta-glucuronidase reaction product export AM1c (cyclosporine), periplasmatic
   AM1c (cyclosporine) [cytosol] → AM1c (cyclosporine) [periplasm]

Subsystem: Transport, periplasmatic